KBase model GCF_000807255.1: Terpenoid backbone biosynthesis
Organism: Clostridium pasteurianum DSM 525 = ATCC 6013
13 reactions and 10 genes.
The model file names no subsystems; reactions are grouped by the subsystem or pathway that their identifiers have in BiGG, VMH, KEGG or MetaCyc, so a group may be only a fragment of its pathway.

reaction | equation | compartment | EC | gene rule | PMID
rxn04996_c0: dimethyallyl diphosphate:NADP+ oxidoreductase | NADPH + H+ + 1-Hydroxy-2-methyl-2-butenyl 4-diphosphate -> H2O + NADP + DMAPP | cytosol | 1.17.1.2 | CLPA_RS09470 | -
rxn00830_c0: Isopentenyl-diphosphate delta3-delta2-isomerase | Isopentenyldiphosphate <-> DMAPP | cytosol | 5.3.3.2 | CLPA_RS02305 | -
rxn01213_c0: Dimethylallyl-diphosphate:isopentenyl-diphosphate | Isopentenyldiphosphate + DMAPP -> PPi + H+ + Geranyldiphosphate | cytosol | 2.5.1.1 | CLPA_RS12340 and CLPA_RS09285 | -
rxn01466_c0: Geranyl-diphosphate:isopentenyl-diphosphate geranyltrans-transferase | Isopentenyldiphosphate + Geranyldiphosphate -> PPi + H+ + Farnesyldiphosphate | cytosol | 2.5.1.10 | CLPA_RS12340 and CLPA_RS09285 | -
rxn01486_c0: trans,trans-Farnesyl-diphosphate:isopentenyl-diphosphate farnesyltranstransferase | Isopentenyldiphosphate + Farnesyldiphosphate -> PPi + H+ + Geranylgeranyl diphosphate | cytosol | 2.5.1.29 | CLPA_RS12340 or CLPA_RS12340 | -
rxn09345_c0: Undecaprenyl diphosphate synthase | 8 Isopentenyldiphosphate + Farnesyldiphosphate <-> 8 PPi + 8 H+ + Bactoprenyl diphosphate | cytosol | 2.5.1.31 | CLPA_RS09945 and CLPA_RS07895 | -
rxn03958_c0: 1-Deoxy-D-xylulose-5-phosphate isomeroreductase | NADP + 2-C-methyl-D-erythritol4-phosphate <-> NADPH + H+ + 1-deoxy-D-xylulose5-phosphate | cytosol | 1.1.1.267 | CLPA_RS09930 | -
rxn08352_c0: 1-hydroxy-2-methyl-2-(E)-butenyl 4-diphosphate reductase (dmpp) | NADH + H+ + 1-Hydroxy-2-methyl-2-butenyl 4-diphosphate -> H2O + NAD + DMAPP | cytosol | 1.17.1.2 | CLPA_RS09470 | -
rxn08756_c0: isopentenyl-diphosphate:NAD+ oxidoreductase | NADH + H+ + 1-Hydroxy-2-methyl-2-butenyl 4-diphosphate -> H2O + NAD + Isopentenyldiphosphate | cytosol | 1.17.1.2 | CLPA_RS09470 | -
rxn03907_c0: CTP: 2-C-Methyl-D-erythritol 4-phosphate cytidylyltransferase | CTP + 2-C-methyl-D-erythritol4-phosphate <-> PPi + 4--cytidine5-diphospho-2-C-methyl-D-erythritol | cytosol | 2.7.7.60 | CLPA_RS18000 | -
rxn03908_c0: ATP:4-(Cytidine 5'-diphospho)-2-C-methyl-D-erythritol 2-phosphotransferase | ATP + 4--cytidine5-diphospho-2-C-methyl-D-erythritol <-> ADP + H+ + 2-phospho-4--cytidine5-diphospho-2-C-methyl-D-erythritol | cytosol | 2.7.1.148 | CLPA_RS01190 | -
rxn03910_c0: 2-Phospho-4-(cytidine 5'-diphospho)-2-C-methyl-D-erythritol CMP-lyase (cyclizing) | 2-phospho-4--cytidine5-diphospho-2-C-methyl-D-erythritol <-> CMP + 2-C-methyl-D-erythritol2-4-cyclodiphosphate | cytosol | 4.6.1.12 | CLPA_RS00740 | -
rxn04113_c0: isopentenyl-diphosphate:NAD(P)+ oxidoreductase | NADPH + H+ + 1-Hydroxy-2-methyl-2-butenyl 4-diphosphate -> H2O + NADP + Isopentenyldiphosphate | cytosol | 1.17.1.2 | CLPA_RS09470 | -